Haemophilus_parainfluenzae (ChildrenGutMicrobialGEMs): Purine metabolism
Organism: Parahaemophilus parainfluenzae
55 reactions.

reaction | equation | compartment | EC | gene rule | PMID
Ribonucleotide reductase: ATP | ATP + trdrd → H2O + trdox + dATP | cytosol | 1.17.4.2 | - | -
ATP:nucleoside-diphosphate phosphatransferase | ATP + dADP ⇌ ADP + dATP | cytosol | 2.7.4.6 | - | -
ATP:sulfate adenylyltransferase | H+ + ATP + Sulfate ⇌ PPi + APS | cytosol | 2.7.7.4 | - | -
ATP:GTP 3'-pyrophosphotransferase | ATP + GTP ⇌ AMP + Guanosine 5'-triphosphate,3'-diphosphate | cytosol | 2.7.6.5 | - | -
Guanosine-3',5'-bis(diphosphate) 3'-pyrophosphohydrolase | H2O + Guanosine 3',5'-bis(diphosphate) → PPi + GDP | cytosol | 3.1.7.2 | - | -
Ribonucleotide reductase: ADP | ADP + trdrd → H2O + trdox + dADP | cytosol | 1.17.4.1 | - | -
ATP:AMP phosphotransferase | ATP + dAMP ⇌ ADP + dADP | cytosol | 2.7.4.11 | - | -
2'-Deoxyadenosine 5'-monophosphate phosphohydrolase | H2O + dAMP → H+ + Phosphate + Deoxyadenosine | cytosol | 3.1.3.5 | - | -
Deoxyadenosine:orthophosphate ribosyltransferase | H+ + Phosphate + Deoxyadenosine ⇌ deoxyribose-1-phosphate + Adenine | cytosol | 2.4.2.1 | - | -
Adenosine:orthophosphate ribosyltransferase | H+ + Phosphate + Adenosine ⇌ Adenine + Ribose 1-phosphate | cytosol | 2.4.2.1 | - | -
AMP:pyrophosphate phosphoribosyltransferase | Adenine + PRPP → PPi + AMP | cytosol | 2.4.2.7 | - | -
Xanthosine:orthophosphate ribosyltransferase | H+ + Phosphate + Xanthosine ⇌ Ribose 1-phosphate + XAN | cytosol | 2.4.2.- | - | -
XMP:pyrophosphate phosphoribosyltransferase | XAN + PRPP → PPi + XMP | cytosol | 2.4.2.22 | - | -
Xanthosine-5'-phosphate:L-glutamine amido-ligase (AMP-forming) | ATP + H2O + L-Glutamine + XMP → PPi + H+ + L-Glutamate + AMP + GMP | cytosol | 6.3.5.2 | - | -
ATP:(d)GMP phosphotransferase | ATP + GMP ⇌ ADP + GDP | cytosol | 2.7.4.8 | - | -
Guanosine 5'-monophosphate phosphohydrolase | H2O + GMP → H+ + Phosphate + Guanosine | cytosol | 3.1.3.5 | - | -
guanosine:orthophosphate ribosyltransferase | H+ + Phosphate + Guanosine ⇌ Guanine + Ribose 1-phosphate | cytosol | 2.4.2.1 | - | -
Deoxyguanosine:orthophosphate ribosyltransferase | H+ + Phosphate + Deoxyguanosine ⇌ Guanine + deoxyribose-1-phosphate | cytosol | 2.4.2.1 | - | -
GMP:pyrophosphate phosphoribosyltransferase | Guanine + PRPP → PPi + GMP | cytosol | 2.4.2.22 | - | -
Deoxyinosine:orthophosphate ribosyltransferase | H+ + Phosphate + Deoxyinosine ⇌ deoxyribose-1-phosphate + HYXN | cytosol | 2.4.2.1 | - | -
IMP:pyrophosphate phosphoribosyltransferase | PRPP + HYXN → PPi + IMP | cytosol | 2.4.2.8 | - | -
IMP 1,2-hydrolase (decyclizing) | H2O + IMP ⇌ FAICAR | cytosol | 2.1.2.3 | - | -
10-Formyltetrahydrofolate:5'-phosphoribosyl-5-amino-4- | 10-Formyltetrahydrofolate + AICAR ⇌ Tetrahydrofolate + FAICAR | cytosol | 2.1.2.3 | - | -
10-Formyltetrahydrofolate:5'-phosphoribosylglycinamide | 10-Formyltetrahydrofolate + GAR ⇌ H+ + Tetrahydrofolate + N-Formyl-GAR | cytosol | 2.1.2.2 | - | -
5'-Phosphoribosylformylglycinamide:L-glutamine amido-ligase | ATP + H2O + L-Glutamine + N-Formyl-GAR → H+ + ADP + Phosphate + L-Glutamate + 5'-Phosphoribosylformylglycinamidine | cytosol | 6.3.5.3 | - | -
2-(Formamido)-N1-(5-phosphoribosyl)acetamidine cyclo-ligase | ATP + 5'-Phosphoribosylformylglycinamidine ⇌ H+ + ADP + Phosphate + AIR | cytosol | 6.3.3.1 | - | -
IMP:NAD+ oxidoreductase | H2O + NAD + IMP ⇌ H+ + NADH + XMP | cytosol | 1.1.1.205 | - | -
Xanthosine 5'-phosphate phosphohydrolase | H2O + XMP → H+ + Phosphate + Xanthosine | cytosol | 3.1.3.5 | - | -
IMP:L-aspartate ligase (GDP-forming) | L-Aspartate + GTP + IMP → 2 H+ + Phosphate + GDP + Adenylosuccinate | cytosol | 6.3.4.4 | - | -
N6-(1,2-Dicarboxyethyl)AMP AMP-lyase | Adenylosuccinate ⇌ Fumarate + AMP | cytosol | 4.3.2.2 | - | -
1-(5'-Phosphoribosyl)-5-amino-4-(N-succinocarboxamide)-imidazole | SAICAR ⇌ Fumarate + AICAR | cytosol | 4.3.2.2 | - | -
Inosine 5'-monophosphate phosphohydrolase | H2O + IMP → H+ + Phosphate + Inosine | cytosol | 3.1.3.5 | - | -
inosine:orthophosphate ribosyltransferase | H+ + Phosphate + Inosine ⇌ Ribose 1-phosphate + HYXN | cytosol | 2.4.2.1 | - | -
2',3'-Cyclic AMP 3'-nucleotidohydrolase | H2O + 2',3'-Cyclic AMP → 3'-AMP | cytosol | 3.1.4.16 | - | -
1-(5-Phosphoribosyl)-5-amino-4-carboxyimidazole:L-aspartate ligase | L-Aspartate + ATP + 5'-Phosphoribosyl-4-carboxy-5-aminoimidazole → 2 H+ + ADP + Phosphate + SAICAR | cytosol | 6.3.2.6 | - | -
P1,P4-Bis(5'-nucleosyl)-tetraphosphate nucleotidebisphosphohydrolase | H2O + AppppA → 2 ADP | cytosol | 3.6.1.41 | - | -
ATP:nucleoside-diphosphate phosphatransferase | ATP + IDP ⇌ ADP + ITP | cytosol | 2.7.4.6 | - | -
2',3'-Cyclic GMP 3'-nucleotidohydrolase | H2O + 2',3'-Cyclic GMP → Gp | cytosol | 3.1.4.16 | - | -
Ribonucleotide reductase: GTP | trdrd + GTP → H2O + trdox + dGTP | cytosol | 1.17.4.2 | - | -
dGTP triphosphohydrolase | H2O + dGTP ⇌ H+ + Deoxyguanosine + Triphosphate | cytosol | 3.1.5.1 | - | -
ATP:nucleoside-diphosphate phosphatransferase | ATP + dGDP ⇌ ADP + dGTP | cytosol | 2.7.4.6 | - | -
5-Phosphoribosylamine:pyrophosphate phosphoribosyltransferase | H2O + L-Glutamine + PRPP → PPi + L-Glutamate + 5-Phosphoribosylamine | cytosol | 2.4.2.14 | - | -
5-Phospho-D-ribosylamine:glycine ligase (ADP-forming) | ATP + Glycine + 5-Phosphoribosylamine → H+ + ADP + Phosphate + GAR | cytosol | 6.3.4.13 | - | -
ATP:AMP phosphotransferase | ATP + AMP ⇌ 2 ADP | cytosol | 2.7.4.3 | - | -
1-(5-Phospho-D-ribosyl)-5-amino-4-imidazolecarboxylate carboxy-lyase | H+ + 5'-Phosphoribosyl-4-carboxy-5-aminoimidazole → AIR + CO2 | cytosol | 4.1.1.21 | - | -
Ribonucleotide reductase: GDP | trdrd + GDP → H2O + trdox + dGDP | cytosol | 1.17.4.1 | - | -
ATP:(d)GMP phosphotransferase | ATP + dGMP ⇌ ADP + dGDP | cytosol | 2.7.4.12 | - | -
ATP pyrophosphate-lyase (cyclizing) | ATP → PPi + cAMP | cytosol | 4.6.1.1 | - | -
2'-Deoxyguanosine 5'-monophosphate phosphohydrolase | H2O + dGMP → H+ + Phosphate + Deoxyguanosine | cytosol | 3.1.3.5 | - | -
Adenosine 5'-monophosphate phosphohydrolase | H2O + AMP → H+ + Phosphate + Adenosine | cytosol | 3.1.3.5 | - | -
ATP:nucleoside-diphosphate phosphatransferase | ATP + GDP ⇌ ADP + GTP | cytosol | 2.7.4.6 | - | -
Urea amidohydrolase | 2 H+ + H2O + Urea → CO2 + 2 NH3 | cytosol | 3.5.1.5 | - | -
ATP phosphohydrolase (protein-secreting) | ATP + H2O → H+ + ADP + Phosphate | cytosol | 3.6.1.- | unknown gene | -
rxn04457 | H+ + 5-Hydroxy-2-oxo-4-ureido-2,5-dihydro-1H-imidazole-5-carboxylate → CO2 + (R)-Allantoin | cytosol | - | unknown gene | -
rxn04456 | H+ + 5-Hydroxy-2-oxo-4-ureido-2,5-dihydro-1H-imidazole-5-carboxylate → CO2 + Allantoin | cytosol | 4.1.1.- | unknown gene | -